One subsystem of EMBL GEMs Bacteroides neonati MS4, a genome-scale metabolic model of Bacteroides neonati MS4: 3 reactions and 3 genes.
The model file names no subsystems; reactions are grouped by the subsystem or pathway that their identifiers have in BiGG, VMH, KEGG or MetaCyc, so a group may be only a fragment of its pathway.

1. Glycine C acetyltransferase  irreversible, EC 2.3.1.37
   L-2-Amino-3-oxobutanoate + CoA => Acetyl-CoA + Glycine  (cytosol)
   Genes: WP_042372413.1

2. L-allo-Threonine Aldolase, EC 4.1.2.5
   L-Allo-threonine => Acetaldehyde + Glycine  (cytosol)
   Genes: WP_042369896.1 or WP_042373061.1

3. Threonine aldolase, EC 4.1.2.5
   L-Threonine => Acetaldehyde + Glycine  (cytosol)
   Genes: WP_042369896.1 or WP_042373061.1

Subsystem: Glycine, serine, alanine, and threonine metabolism